A KEGG organism pathway
Organism: Rhizobium sp. AB2/73 (Prokaryotes > Bacteria > Alphaproteobacteria > Rhizobium)
Genes are placed on KEGG's reference pathway by orthology. The organism may not use every step.

Genes
  dnaQ (I8E17_16985): (GenBank) DNA polymerase III subunit epsilon [K02342; EC 2.7.7.7]
  dnaE (I8E17_05040): (GenBank) DNA polymerase III subunit alpha [K02337; EC 2.7.7.7]
  I8E17_17625: DNA polymerase III subunit gamma/tau [K02343; EC 2.7.7.7]
  I8E17_07555: DNA polymerase III subunit delta' [K02341; EC 2.7.7.7]
  I8E17_16920: DNA polymerase III subunit delta [K02340; EC 2.7.7.7]
  I8E17_04275: DNA polymerase III subunit chi [K02339; EC 2.7.7.7]
  I8E17_19430: DNA polymerase III subunit beta [K02338; EC 2.7.7.7]
  I8E17_04140: replicative DNA helicase [K02314; EC 5.6.2.3]
  I8E17_10345: DNA primase [K02316; EC 2.7.7.101]
  I8E17_07400: single-stranded DNA-binding protein [K03111]
  rnhA (I8E17_02635): (GenBank) ribonuclease HI [K03469; EC 3.1.26.4]
  I8E17_02200: ribonuclease HII [K03470; EC 3.1.26.4]
  polA (I8E17_18010): (GenBank) DNA polymerase I [K02335; EC 2.7.7.7]
  ligA (I8E17_09785): (GenBank) NAD-dependent DNA ligase LigA [K01972; EC 6.5.1.2]

Name of this pathway: DNA replication - Rhizobium sp. AB2/73
KEGG pathway rhib03030
Class: Genetic Information Processing > Replication and repair
